glycogen degradation I in an organism or community that the file does not name
Subsystem of SRR22360822_bin.19 (ParkinsonLab/Chicken_microbiome), a genome-scale metabolic model of an organism or community that the file does not name. It holds 15 reactions and 8 genes.

1. sucrose glucohydrolase, EC 3.2.1.26, 3.2.1.48
   H2O + Sucrose -> D-Glucose + D-Fructose  (cytosol)
   Genes: k141_13888_15312_13840 or k141_169642_1079_2467 or k141_2749_2735_1134 or k141_79922_2282_984

2. Amylomaltase (maltotriose), EC 2.4.1.25, 2.4.1.3
   Maltose + Amylotriose <-> D-Glucose + Maltotetraose  (cytosol)
   Genes: k141_154398_2110_641 or k141_164699_3558_1699 or k141_26632_1572_3050

3. Amylomaltase (maltotetraose), EC 2.4.1.25, 2.4.1.3
   Maltose + Maltotetraose <-> D-Glucose + Maltopentaose  (cytosol)
   Genes: k141_154398_2110_641 or k141_164699_3558_1699 or k141_26632_1572_3050

4. Amylomaltase (maltopentaose), EC 2.4.1.25, 2.4.1.3
   Maltose + Maltopentaose <-> D-Glucose + Maltohexaose  (cytosol)
   Genes: k141_154398_2110_641 or k141_164699_3558_1699 or k141_26632_1572_3050

5. Amylomaltase (maltohexaose), EC 2.4.1.25, 2.4.1.3
   Maltose + Maltohexaose <-> D-Glucose + Maltoheptaose  (cytosol)
   Genes: k141_154398_2110_641 or k141_164699_3558_1699 or k141_26632_1572_3050

6. D-Ribose 1,5-phosphomutase, EC 5.4.2.7, 2.7.5.6
   Ribose 1-phosphate <-> ribose-5-phosphate  (cytosol)
   Genes: k141_116150_5859_6986

7. Maltodextrin glucosidase (maltotriose), EC 3.2.1.20
   H2O + Amylotriose -> Maltose + D-Glucose  (cytosol)
   Genes: k141_2749_2735_1134

8. maltose glucohydrolase, EC 3.2.1.20
   H2O + Maltose -> 2 D-Glucose  (cytosol)
   Genes: k141_2749_2735_1134

9. Maltodextrin glucosidase (dextrin), EC 3.2.1.20
   5 H2O + Dextrin -> 6 D-Glucose  (cytosol)
   Genes: k141_2749_2735_1134

10. maltose glucohydrolase, EC 3.2.1.20
   H2O + alpha-Maltose -> 2 ALPHA-D-GLUCOSE  (cytosol)
   Genes: k141_2749_2735_1134

11. maltose glucohydrolase, EC 3.2.1.20
   H2O + beta-Maltose -> 2 ALPHA-D-GLUCOSE  (cytosol)
   Genes: k141_2749_2735_1134

12. sucrose glucohydrolase, EC 3.2.1.20
   H2O + Sucrose -> beta-D-Glucose + D-Fructose  (cytosol)
   Genes: k141_2749_2735_1134

13. sucrose glucohydrolase, EC 3.2.1.20
   H2O + Sucrose -> D-Fructose + ALPHA-D-GLUCOSE  (cytosol)
   Genes: k141_2749_2735_1134

14. D-Ribose 1,5-phosphomutase, EC 5.4.2.7, 2.7.5.6
   Ribose 1-phosphate <-> alpha-D-Ribose 5-phosphate  (cytosol)
   Genes: k141_116150_5859_6986

15. maltodextrin glucosidase, EC 3.2.1.20
   3 H2O + Maltodextrin -> 4 D-Glucose  (cytosol)
   Genes: k141_2749_2735_1134

Genes: k141_2749_2735_1134, k141_13888_15312_13840, k141_169642_1079_2467, k141_79922_2282_984, k141_116150_5859_6986, k141_154398_2110_641, k141_164699_3558_1699, k141_26632_1572_3050